One subsystem of AGORA2 Bacillus cereus VD102, a genome-scale metabolic model of Bacillus cereus VD102, version 2.01: 15 reactions and 41 genes.

- 2-Hydroxybutyrate + NAD+ <=> 2-Oxobutanoate + H+ + NADH in the cytosol. 2-Hydroxybutyrate:NAD+ Oxidoreductase (EC 1.1.1.27), encoded by WP_000820657.1 or IIK_RS26900 or IIK_RS14570 or WP_000715338.1 or IIK_RS00115 or WP_000715321.1.
- 2-Oxobutanoate + CoA => Formate + Propanoyl-CoA in the cytosol. 2-Oxobutanoate formate lyase (EC 2.3.1.54), encoded by IIK_RS22045.
- H2O + Oxaloacetate + Propanoyl-CoA => 2-methylcitrate(3-) + CoA + H+ in the cytosol. 2-Methylcitrate Synthase (EC 2.3.3.5), encoded by IIK_RS12650 or IIK_RS18520.
- 2-methylcitrate(3-) => (Z)-but-2-ene-1,2,3-tricarboxylate + H2O in the cytosol. 2-methylcitrate dehydratase (EC 4.2.1.79), encoded by IIK_RS12645 or WP_000598131.1.
- (Z)-but-2-ene-1,2,3-tricarboxylate + H2O <=> (2S,3R)-3-hydroxybutane-1,2,3-tricarboxylate in the cytosol. 2-Methylisocitrate Dehydratase (EC 4.2.1.99), encoded by IIK_RS06885.
- (2S,3R)-3-hydroxybutane-1,2,3-tricarboxylate <=> Pyruvate + Succinate in the cytosol. methylisocitrate lyase (EC 4.1.3.30), encoded by WP_000312650.1 or IIK_RS12640.
- Malonyl-CoA + Pyruvate <=> Acetyl-CoA + Oxaloacetate in the cytosol. Malonyl CoA pyruvate carboxytransferase, encoded by IIK_RS05505 or WP_000018844.1 or IIK_RS27695 or WP_000083389.1.
- (S)-methylmalonyl-CoA(5-) + Pyruvate <=> Oxaloacetate + Propanoyl-CoA in the cytosol. S 2 Methyl 3 oxopropanoyl CoA pyruvate carboxyltransferase, encoded by IIK_RS27695 or WP_000018844.1 or IIK_RS05505 or WP_000083389.1.
- choloyl-CoA(4-) + Propanoyl-CoA <=> 3alpha,7alpha,12alpha-trihydroxy-24-oxo-5beta-cholestan-26-oyl-CoA(4-) + CoA in the cytosol. Propanoyl-CoA:acetyl-CoA C-acyltransferase, encoded by WP_001084169.1.
- phosphate + Propanoyl-CoA => CoA + Propanoyl phosphate in the cytosol. Phosphate acetyltransferase (EC 2.3.1.8), encoded by WP_000067214.1 or IIK_RS24995.
- ADP + Propanoyl phosphate <=> ATP + Propionate in the cytosol. Propionate kinase (EC 2.7.2.1), encoded by WP_000034576.1 or IIK_RS01425.
- ATP + CoA + Propionate => ADP + phosphate + Propanoyl-CoA in the cytosol. Acetate Coenzyme A Ligase (ADP-Forming) (EC 6.2.1.13), encoded by IIK_RS01300 and unknown gene.
- Acetoacetate + ATP + CoA => Acetoacetyl-CoA + AMP + Diphosphate in the cytosol. Acetoacetyl Coenzyme A:Acetate Coa-Transferase (EC 6.2.1.16), encoded by IIK_RS11835 and (IIK_RS01995 or WP_000414714.1 or IIK_RS19710 or IIK_RS07805 or IIK_RS06825 or IIK_RS18645 or WP_000282004.1 or IIK_RS14550 or WP_001055184.1 or WP_000980184.1).
- ATP + H+ + Isobutyrate, 2-Methylpropanoate <=> 2-Methylpropanoyl phosphate + ADP in the cytosol. ATP:branched-chain-fatty-acid 1-phosphotransferase, encoded by WP_000448042.1 or WP_000692473.1.
- CoA + 3-oxopropanoate + NADP+ <=> H+ + Malonyl-CoA + NADPH in the cytosol. 3-Oxopropanoate:NADP+ oxidoreductase (decarboxylating, CoA-acetylating), encoded by WP_000414848.1 or IIK_RS12250 or IIK_RS05955 or WP_001290626.1.

Genes: WP_000820657.1, IIK_RS26900, IIK_RS14570, WP_000715338.1, IIK_RS00115, WP_000715321.1, IIK_RS11835, IIK_RS01995, WP_000414714.1, IIK_RS19710, IIK_RS07805, IIK_RS06825, IIK_RS18645, WP_000282004.1, IIK_RS14550, WP_001055184.1, WP_000980184.1, IIK_RS01300, WP_000448042.1, WP_000692473.1, IIK_RS05505, WP_000018844.1, IIK_RS27695, WP_000083389.1, IIK_RS12645, WP_000598131.1, WP_000312650.1, IIK_RS12640, IIK_RS12650, IIK_RS18520, IIK_RS06885, WP_000414848.1, IIK_RS12250, IIK_RS05955, WP_001290626.1, IIK_RS22045, WP_000034576.1, IIK_RS01425, WP_001084169.1, WP_000067214.1, IIK_RS24995

Subsystem: Propanoate metabolism